Salmonella_KBase_DEMETER (hzauzqy/Exogenous-Nutrients), a genome-scale metabolic model of an organism or community that the file does not name: subsystems with one or two reactions

Beta-alanine metabolism
1. Aminobutyraldehyde Dehydrogenase, EC 1.2.1.-, 1.2.1.19, 1.2.1.3
   4-Aminobutanal + H2O + NAD+ => 4-Aminobutanoate + 2 H+ + NADH  (cytosol)
   Genes: Salmonella_bongori_N268_08.fna_assembly.RAST.CDS.1650
2. Aspartate 1-Decarboxylase, EC 4.1.1.11, 4.1.1.15
   L-aspartate + H+ => beta-alanine + CO2  (cytosol)
   Genes: Salmonella_bongori_N268_08.fna_assembly.RAST.CDS.177

Aminobenzoate degradation
1. Acylamide aminohydrolase
   Benzamide + H2O => benzoate + Ammonium  (cytosol)
   Genes: Salmonella_bongori_N268_08.fna_assembly.RAST.CDS.267

Benzoate degradation
1. 4-carboxymuconolactone decarboxylase, EC 4.1.1.44
   2-Carboxy-2,5-dihydro-5-oxofuran-2-acetate + H+ => 5-Oxo-4,5-dihydrofuran-2-acetate + CO2  (cytosol)
   Genes: Salmonella_bongori_N268_08.fna_assembly.RAST.CDS.1728

Biosynthesis of siderophore group nonribosomal peptides
1. isochorismatase, EC 3.3.2.1
   H2O + Isochorismate => 2,3-Dihydro-2,3-dihydroxybenzoate + Pyruvate  (cytosol)
   Genes: Salmonella_bongori_N268_08.fna_assembly.RAST.CDS.573 or Salmonella_bongori_N268_08.fna_assembly.RAST.CDS.573
2. 2,3-dihydro-2,3-dihydroxybenzoate dehydrogenase, EC 1.3.1.28
   2,3-Dihydro-2,3-dihydroxybenzoate + NAD+ <=> 2,3-Dihydroxybenzoate + H+ + NADH  (cytosol)
   Genes: Salmonella_bongori_N268_08.fna_assembly.RAST.CDS.574

G
1. enterochelin synthase
   3 (2,3-Dihydroxybenzoyl)adenylate + 3 L-seryl-AMP => 6 AMP + Enterochelin + 9 H+  (cytosol)
   Genes: Salmonella_bongori_N268_08.fna_assembly.RAST.CDS.560
2. bio1
   0.0028062 10-Formyltetrahydrofolate + 0.0028062 2-Demethylmenaquinone 8 + 0.0028062 5-Methyltetrahydrofolate + 0.0028062 acyl carrier protein + 0.025011 Peptidoglycan polymer (n subunits) + 0.0028062 Adenosylcobalamin + 0.42793 L-alanine + 0.0028062 S-Adenosyl-L-methionine + 0.2467 L-arginine + 0.20083 L-asparagine + 0.20083 L-aspartate + 40.1102 ATP + 0.0028062 Biotin + 0.0028062 calcium(2+) + 0.0028062 Chloride + 0.031145 cardiolipin (tetraoctadecanoyl, n-C18:0) + 0.0028062 CoA + 0.0028062 Co2+ + 0.025011 core oligosaccharide lipid A + 0.084104 CTP + 0.0028062 Cu2+ + 0.076147 L-cysteine + 0.015604 dATP + 0.016437 dCTP + 0.016437 dGTP + DNA replication + 0.02504 dTDP-L-rhamnose + 0.015604 dTTP + 0.0028062 FAD + 0.0028062 Fe2+ + 0.0028062 Fe3+ + 0.0028062 FMN + 0.21909 L-glutamine + 0.21909 L-glutamate + 0.50987 Glycine + 0.0028062 Reduced glutathione + 0.13541 GTP + 35.5403 H2O + 0.079264 L-histidine + 0.2418 L-isoleucine + 0.0028062 potassium + 0.02504 KDO(2)-lipid IV(A) with laurate + 0.37539 L-leucine + 0.28544 L-lysine + 0.1278 L-methionine + 0.0028062 magnesium + 0.0028062 Mn2+ + 0.0028062 Menaquinone 8 + 0.0028062 NAD+ + 0.0028062 NADP+ + 0.031145 phosphatidylethanolamine (dioctadecanoyl, n-C18:0) + 0.031145 Phosphatidylglycerol (dioctadecanoyl, n-C18:0) + 0.15452 L-phenylalanine + 0.0028062 Protoheme + 0.18435 L-proline + Protein biosynthesis + 0.0028062 Putrescine + 0.0028062 Pyridoxal 5-phosphate + 0.0028062 Ubiquinone-8 + 0.0028062 Riboflavin + RNA transcription + 0.17946 L-serine + 0.0028062 Siroheme + 0.0028062 sulfate + 0.0028062 Spermidine + 0.0028062 5,6,7,8-Tetrahydrofolate + 0.0028062 Thiamine diphosphate + 0.21107 L-threonine + 0.047202 L-tryptophan + 0.12068 L-tyrosine + 0.0028062 UDP-N-acetyl-alpha-D-glucosamine(2-) + 0.025011 Undecaprenyl diphosphate + 0.090832 UTP + 0.35223 L-valine + 0.0028062 Zinc => 0.025011 Peptidoglycan polymer (n-1 subunits) + 40 ADP + 0.0028062 apoprotein + Produced biomass + 0.0028062 Cobinamide + 0.0028062 5,6-Dimethylbenzimidazole + 40 H+ + 39.9972 phosphate + 0.4846 Diphosphate  (cytosol)

Miscellaneous
1. Carboxylic Acid Dissociation
   CO2 + H2O <=> H+ + Bicarbonate  (cytosol)
   Genes: Salmonella_bongori_N268_08.fna_assembly.RAST.CDS.172 or Salmonella_bongori_N268_08.fna_assembly.RAST.CDS.3496

Inorganic ion metabolism
1. Hg:NADP+ oxidoreductase
   Mercury + NADP+ <=> H+ + Hg2+ + NADPH  (cytosol)
   Genes: Salmonella_bongori_N268_08.fna_assembly.RAST.CDS.537

Squalene and cholesterol synthesis
1. Isopentenyl-Diphosphate D-Isomerase, EC 5.3.3.2
   Isopentenyl diphosphate <=> Dimethylallyl diphosphate  (cytosol)
   Genes: Salmonella_bongori_N268_08.fna_assembly.RAST.CDS.3090

Histone phosphorylation
1. Protein-N(pai)-phosphohistidine:sugar N(pai)-phosphotransferase
   H+ + Protein N-pros-phosphohistidine + L-Sorbose <=> Protein histidine + L-Sorbose 1-phosphate  (cytosol)
   Genes: Salmonella_bongori_N268_08.fna_assembly.RAST.CDS.1953 or Salmonella_bongori_N268_08.fna_assembly.RAST.CDS.550
2. Protein-N(pai)-phosphohistidine:sugar N(pai)-phosphotransferase
   galactitol + Protein N-pros-phosphohistidine => Galactitol 1-phosphate + Protein histidine  (cytosol)
   Genes: Salmonella_bongori_N268_08.fna_assembly.RAST.CDS.3377 or Salmonella_bongori_N268_08.fna_assembly.RAST.CDS.3376 or Salmonella_bongori_N268_08.fna_assembly.RAST.CDS.3378 or Salmonella_bongori_N268_08.fna_assembly.RAST.CDS.1671 or Salmonella_bongori_N268_08.fna_assembly.RAST.CDS.2491 or Salmonella_bongori_N268_08.fna_assembly.RAST.CDS.852 or Salmonella_bongori_N268_08.fna_assembly.RAST.CDS.1670 or Salmonella_bongori_N268_08.fna_assembly.RAST.CDS.1673 or Salmonella_bongori_N268_08.fna_assembly.RAST.CDS.2492

Lipoate metabolism
1. RE1944, EC 2.7.7.63, 6.3.1.20
   ATP + Lipoate <=> lipoyl-AMP(1-) + Diphosphate  (cytosol)
   Genes: Salmonella_bongori_N268_08.fna_assembly.RAST.CDS.4663

Selenoamino acid metabolism
1. Selenomethionine Adenosyltransferase, EC 2.5.1.6
   ATP + H2O + selenomethionine => phosphate + Diphosphate + Se-Adenosylselenomethionine  (cytosol)
   Genes: Salmonella_bongori_N268_08.fna_assembly.RAST.CDS.3151
2. Selenophosphate Synthase, EC 2.7.9.3
   ATP + H2O + Selenide => AMP + phosphate + Selenophosphate  (cytosol)
   Genes: Salmonella_bongori_N268_08.fna_assembly.RAST.CDS.1278